Microbial metabolism in diverse environments - Streptomyces atratus (part 2 of 2)
KEGG pathway sata01120
Organism: Streptomyces atratus (Prokaryotes > Bacteria > Actinomycetota > Streptomyces)
Derived from the reference map by orthology, which does not show that the pathway is active here.
Only part of this genome's gene assignments is listed here.

[Further reactions]
* L-Glutamate <=> L-Glutamyl-tRNA(Glu). tRNA(Glu) + L-Glutamate + ATP <=> L-Glutamyl-tRNA(Glu) + Diphosphate + AMP (R05578, EC 6.1.1.17). Catalysed by glutamyl-tRNA synthetase: C5746_29575.
* L-Glutamyl-tRNA(Glu) <=> (S)-4-Amino-5-oxopentanoate. L-Glutamyl-tRNA(Glu) + NADPH + H+ <=> (S)-4-Amino-5-oxopentanoate + tRNA(Glu) + NADP+ (R04109, EC 1.2.1.70). Catalysed by glutamyl-tRNA reductase: C5746_18515.
* (S)-4-Amino-5-oxopentanoate <=> 5-Aminolevulinate. 5-Aminolevulinate <=> (S)-4-Amino-5-oxopentanoate (R02272, EC 5.4.3.8). Catalysed by glutamate-1-semialdehyde 2,1-aminomutase: C5746_07695, hemL (C5746_18255).
* 5-Aminolevulinate <=> Porphobilinogen. 2 5-Aminolevulinate <=> Porphobilinogen + 2 H2O (R00036, EC 4.2.1.24). Catalysed by porphobilinogen synthase: C5746_18500.
* Porphobilinogen <=> Hydroxymethylbilane. 4 Porphobilinogen + H2O <=> Hydroxymethylbilane + 4 Ammonia (R00084, EC 2.5.1.61). Catalysed by hydroxymethylbilane synthase: C5746_18510, hemC (C5746_41495).
* Hydroxymethylbilane <=> Uroporphyrinogen III. Hydroxymethylbilane <=> Uroporphyrinogen III + H2O (R03165, EC 4.2.1.75). Catalysed by uroporphyrinogen-III synthase: C5746_03465, C5746_16180; uroporphyrinogen III methyltransferase / synthase: C5746_18505.
* Uroporphyrinogen III <=> Precorrin 2. 2 S-Adenosyl-L-methionine + Uroporphyrinogen III <=> 2 S-Adenosyl-L-homocysteine + Precorrin 2 (R03194, EC 2.1.1.107). Catalysed by uroporphyrin-III C-methyltransferase / precorrin-2 dehydrogenase / sirohydrochlorin ferrochelatase: cobA (C5746_08235); uroporphyrinogen III methyltransferase / synthase: C5746_18505.
* Precorrin 2 <=> Sirohydrochlorin. Precorrin 2 + NAD+ <=> Sirohydrochlorin + NADH + H+ (R03947, EC 1.3.1.76). Catalysed by uroporphyrin-III C-methyltransferase / precorrin-2 dehydrogenase / sirohydrochlorin ferrochelatase: cobA.
* 3-Phospho-D-glycerate <=> 3-Phosphonooxypyruvate. 3-Phospho-D-glycerate + NAD+ <=> 3-Phosphonooxypyruvate + NADH + H+ (R01513, EC 1.1.1.95). Catalysed by D-3-phosphoglycerate dehydrogenase / 2-oxoglutarate reductase: C5746_04680, C5746_14230, C5746_29295.
* D-Fructose 6-phosphate <=> D-Erythrose 4-phosphate. D-Fructose 6-phosphate + Orthophosphate <=> Acetyl phosphate + D-Erythrose 4-phosphate + H2O (R00761, EC 4.1.2.22). Catalysed by xylulose-5-phosphate/fructose-6-phosphate phosphoketolase: C5746_03275.
* D-Fructose 6-phosphate <=> D-Fructose 1,6-bisphosphate. Diphosphate + D-Fructose 6-phosphate <=> Orthophosphate + D-Fructose 1,6-bisphosphate (R00764, EC 2.7.1.90). Catalysed by ATP-dependent phosphofructokinase / diphosphate-dependent phosphofructokinase: C5746_06245, C5746_11615, C5746_28705.
* D-Ribose 5-phosphate <=> 5-Phospho-alpha-D-ribose 1-diphosphate. ATP + D-Ribose 5-phosphate <=> AMP + 5-Phospho-alpha-D-ribose 1-diphosphate (R01049, EC 2.7.6.1). Catalysed by ribose-phosphate pyrophosphokinase: C5746_17100.
* Hydrogen sulfide + O-Acetyl-L-serine <=> Acetate + L-Cysteine. O-Acetyl-L-serine + Hydrogen sulfide <=> L-Cysteine + Acetate (R00897, EC 2.5.1.47). Catalysed by cysteine synthase: C5746_05360.
* L-Serine <=> 5,10-Methylenetetrahydromethanopterin. L-Serine + 5,6,7,8-Tetrahydromethanopterin <=> 5,10-Methylenetetrahydromethanopterin + Glycine + H2O (R09099, EC 2.1.2.1). Catalysed by glycine hydroxymethyltransferase: C5746_28405, C5746_29015.
* 2-Phospho-D-glycerate <=> 3-Phospho-D-glycerate (R01518, EC 5.4.2.11). Catalysed by 2,3-bisphosphoglycerate-dependent phosphoglycerate mutase: C5746_22635.
* alpha-D-Glucose 6-phosphate <=> beta-D-Fructose 6-phosphate (R02740, EC 5.3.1.9). Catalysed by glucose-6-phosphate isomerase: C5746_10555, C5746_38005.
* Homogentisate <=> 4-Maleylacetoacetate. Homogentisate + Oxygen <=> 4-Maleylacetoacetate (R02519, EC 1.13.11.5). Catalysed by homogentisate 1,2-dioxygenase: hmgA (C5746_09210).
* Maleylpyruvate <=> 3-Fumarylpyruvate (R03868, EC 5.2.1.4). Catalysed by maleylpyruvate isomerase: C5746_10630.
* 4-Hydroxybenzoate <=> Phenol. 4-Hydroxybenzoate <=> Phenol + CO2 (R01238, EC 4.1.1.61). Catalysed by flavin prenyltransferase: C5746_00500, C5746_18150, C5746_42735.
* 3,4-Dihydroxybenzoate <=> 3-Carboxy-cis,cis-muconate. 3,4-Dihydroxybenzoate + Oxygen <=> 3-Carboxy-cis,cis-muconate (R01631, EC 1.13.11.3). Catalysed by protocatechuate 3,4-dioxygenase, alpha subunit: pcaG (C5746_41610); protocatechuate 3,4-dioxygenase, beta subunit: pcaH (C5746_41615).
* Formate <=> CO2. Formate + NAD+ <=> H+ + CO2 + NADH (R00519, EC 1.17.1.9). Catalysed by formate dehydrogenase subunit gamma: C5746_08980.
* 4-Hydroxybenzoate <=> 3,4-Dihydroxybenzoate. 4-Hydroxybenzoate + Oxygen + NADPH + H+ <=> 3,4-Dihydroxybenzoate + NADP+ + H2O (R01298, EC 1.14.13.2). Catalysed by p-hydroxybenzoate 3-monooxygenase: C5746_41595.
* S-(Hydroxymethyl)glutathione <=> S-Formylglutathione. S-(Hydroxymethyl)glutathione + NAD+ <=> S-Formylglutathione + NADH + H+ (R06983, EC 1.1.1.284). Catalysed by S-(hydroxymethyl)glutathione dehydrogenase / alcohol dehydrogenase: C5746_09160, C5746_12605.
* D-Gluconic acid <=> 6-Phospho-D-gluconate. ATP + D-Gluconic acid <=> ADP + 6-Phospho-D-gluconate (R01737, EC 2.7.1.12). Catalysed by gluconokinase: C5746_08970.
* 2-Dehydro-3-deoxy-D-gluconate <=> (4S)-4,6-Dihydroxy-2,5-dioxohexanoate. 2-Dehydro-3-deoxy-D-gluconate + NAD+ <=> (4S)-4,6-Dihydroxy-2,5-dioxohexanoate + NADH + H+ (R01542, EC 1.1.1.127). Catalysed by 2-dehydro-3-deoxy-D-gluconate 5-dehydrogenase: C5746_07680.
* L-Aspartate 4-semialdehyde <=> (2S,4S)-4-Hydroxy-2,3,4,5-tetrahydrodipicolinate. L-Aspartate 4-semialdehyde + Pyruvate <=> (2S,4S)-4-Hydroxy-2,3,4,5-tetrahydrodipicolinate + H2O (R10147, EC 4.3.3.7). Catalysed by 4-hydroxy-tetrahydrodipicolinate synthase: dapA (C5746_10405), dapA (C5746_30500).
* L-2,4-Diaminobutanoate <=> 1,3-Diaminopropane. L-2,4-Diaminobutanoate <=> 1,3-Diaminopropane + CO2 (R07650, EC 4.1.1.86). Catalysed by L-2,4-diaminobutyrate decarboxylase: C5746_10960, C5746_15060.
* Ectoine <=> 5-Hydroxyectoine. Ectoine + 2-Oxoglutarate + Oxygen <=> 5-Hydroxyectoine + Succinate + CO2 (R08050, EC 1.14.11.55). Catalysed by ectoine hydroxylase: thpD (C5746_10230).
* 3-Hydroxypimeloyl-CoA <=> 3-Oxopimeloyl-CoA. 3-Hydroxypimeloyl-CoA + NAD+ <=> 3-Oxopimeloyl-CoA + NADH + H+ (R05305, EC 1.1.1.35). Catalysed by 3-hydroxyacyl-CoA dehydrogenase / enoyl-CoA hydratase / 3-hydroxybutyryl-CoA epimerase: C5746_35665.
* 3-Oxopimeloyl-CoA <=> Glutaryl-CoA. 3-Oxopimeloyl-CoA + CoA <=> Glutaryl-CoA + Acetyl-CoA (R05586, EC 2.3.1.16). Catalysed by acetyl-CoA acyltransferase: C5746_12660, C5746_32300.
* Xanthine <=> Urate. Xanthine + NAD+ + H2O <=> Urate + NADH + H+ (R02103, EC 1.17.1.4). Catalysed by xanthine dehydrogenase YagR molybdenum-binding subunit: C5746_03290, C5746_41170; xanthine dehydrogenase YagS FAD-binding subunit: C5746_03295, C5746_41175; xanthine dehydrogenase YagT iron-sulfur-binding subunit: C5746_03300.
* Urate <=> 5-Hydroxyisourate. Urate + Oxygen + H2O <=> 5-Hydroxyisourate + Hydrogen peroxide (R02106, EC 1.7.3.3). Catalysed by urate oxidase: pucL (C5746_33465).
* 5-Hydroxyisourate <=> 5-Hydroxy-2-oxo-4-ureido-2,5-dihydro-1H-imidazole-5-carboxylate. 5-Hydroxyisourate + H2O <=> 5-Hydroxy-2-oxo-4-ureido-2,5-dihydro-1H-imidazole-5-carboxylate (R06601, EC 3.5.2.17). Catalysed by 5-hydroxyisourate hydrolase: uraH (C5746_33460).
* 5-Hydroxy-2-oxo-4-ureido-2,5-dihydro-1H-imidazole-5-carboxylate <=> (S)-Allantoin. 5-Hydroxy-2-oxo-4-ureido-2,5-dihydro-1H-imidazole-5-carboxylate <=> (S)-Allantoin + CO2 (R06604, EC 4.1.1.97). Catalysed by 2-oxo-4-hydroxy-4-carboxy-5-ureidoimidazoline decarboxylase: C5746_25560, uraD (C5746_33455).
* (S)-Allantoin <=> Allantoate. (S)-Allantoin + H2O <=> Allantoate (R02425, EC 3.5.2.5). Catalysed by allantoinase: allB (C5746_33625).
* Allantoate <=> (S)-Ureidoglycolate + Urea. Allantoate + H2O <=> (S)-Ureidoglycolate + Urea (R02422, EC 3.5.3.4). Catalysed by allantoicase: alc (C5746_14360), alc (C5746_33630).
* Urea <=> HCO3- + Ammonia. Urea + 2 H2O <=> HCO3- + 2 Ammonia (R13420, EC 3.5.1.5). Catalysed by urease subunit alpha: C5746_06390, C5746_18185, C5746_29370; urease subunit beta: C5746_06395; urease subunit gamma: C5746_06400; urease subunit gamma/beta: C5746_18190, ureA (C5746_29365).
* Ammonia <=> L-Glutamine. ATP + L-Glutamate + Ammonia <=> ADP + Orthophosphate + L-Glutamine (R00253, EC 6.3.1.2). Catalysed by glutamine synthetase: C5746_08515, glnA (C5746_12015), C5746_12100, glnA (C5746_12280).
* 1,3,7-Trimethyluric acid <=> 3,6,8-Trimethylallantoin. 1,3,7-Trimethyluric acid + Oxygen + 2 H2O <=> 3,6,8-Trimethylallantoin + CO2 + Hydrogen peroxide (R07981, EC 1.7.3.3). Catalysed by urate oxidase: pucL.
* Acrylic acid <=> Acrylamide. Acrylic acid + Ammonia <=> Acrylamide + H2O (R05551, EC 3.5.1.4). Catalysed by amidase: C5746_00480, C5746_05005, C5746_34045, C5746_34415, C5746_37180, C5746_38945, C5746_42755.
* O-Succinyl-L-homoserine + Hydrogen sulfide <=> L-Homocysteine + Succinate (R01288, EC 2.5.1.48). Catalysed by cystathionine gamma-synthase: C5746_26225.
* Anthranilate <=> Anthraniloyl-CoA. ATP + Anthranilate + CoA <=> AMP + Diphosphate + Anthraniloyl-CoA (R00982, EC 6.2.1.32). Catalysed by 2-aminobenzoate-CoA ligase: C5746_31710.
* Anthraniloyl-CoA <=> 2-Amino-5-oxocyclohex-1-enecarbonyl-CoA. Anthraniloyl-CoA + Oxygen + 2 NADH + 2 H+ <=> 2-Amino-5-oxocyclohex-1-enecarbonyl-CoA + H2O + 2 NAD+ (R03998, EC 1.14.13.40). Catalysed by anthraniloyl-CoA monooxygenase: C5746_31700.
* Anthraniloyl-CoA <=> 2-Amino-5-oxocyclohex-1-enecarbonyl-CoA. Anthraniloyl-CoA + Oxygen + 2 NADPH + 2 H+ <=> 2-Amino-5-oxocyclohex-1-enecarbonyl-CoA + H2O + 2 NADP+ (R03999, EC 1.14.13.40). Catalysed by anthraniloyl-CoA monooxygenase: C5746_31700.
* Thiosulfate <=> Sulfite. Thiosulfate + Cyanide ion <=> Sulfite + Thiocyanate (R01931, EC 2.8.1.1). Catalysed by thiosulfate/3-mercaptopyruvate sulfurtransferase: C5746_09695, C5746_22410, C5746_31125.
* Parapyruvate <=> Pyruvate. Parapyruvate <=> 2 Pyruvate (R00008, EC 4.1.3.17). Catalysed by 4-hydroxy-4-methyl-2-oxoglutarate aldolase: C5746_32155.
* D-Glucose 1-phosphate <=> UDP-glucose. UTP + D-Glucose 1-phosphate <=> Diphosphate + UDP-glucose (R00289, EC 2.7.7.9). Catalysed by UTP--glucose-1-phosphate uridylyltransferase: galU (C5746_17520).
* UDP-glucose <=> UDP-glucuronate. UDP-glucose + H2O + 2 NAD+ <=> UDP-glucuronate + 2 NADH + 2 H+ (R00286, EC 1.1.1.22). Catalysed by UDPglucose 6-dehydrogenase: C5746_16665.
* 4-Carboxy-4-hydroxy-2-oxoadipate <=> Pyruvate + Oxaloacetate. 4-Carboxy-4-hydroxy-2-oxoadipate <=> Oxaloacetate + Pyruvate (R00350, EC 4.1.3.17). Catalysed by 4-hydroxy-4-methyl-2-oxoglutarate aldolase: C5746_32155.
* O-Phospho-L-serine <=> L-Serine. O-Phospho-L-serine + H2O <=> L-Serine + Orthophosphate (R00582, EC 3.1.3.3). Catalysed by phosphoserine phosphatase: serB (C5746_09855).
* (R)-Lactate <=> Pyruvate. (R)-Lactate + NAD+ <=> Pyruvate + NADH + H+ (R00704, EC 1.1.1.28). Catalysed by D-lactate dehydrogenase: C5746_11610.
* Ethanol <=> Acetaldehyde. Ethanol + NAD+ <=> Acetaldehyde + NADH + H+ (R00754, EC 1.1.1.1). Catalysed by alcohol dehydrogenase: C5746_04345, C5746_28850; S-(hydroxymethyl)glutathione dehydrogenase / alcohol dehydrogenase: C5746_09160, C5746_12605; alcohol dehydrogenase, propanol-preferring: C5746_03600, C5746_34305, C5746_36655.
* D-Fructose 1-phosphate <=> Glycerone phosphate. D-Fructose 1-phosphate <=> Glycerone phosphate + D-Glyceraldehyde (R02568, EC 4.1.2.13). Catalysed by fructose-bisphosphate aldolase, class II: C5746_04750, C5746_19605, C5746_22850.
* alpha-D-Glucose <=> beta-D-Glucose (R01602, EC 5.1.3.3). Catalysed by aldose 1-epimerase: C5746_13325, C5746_19615.
* beta-D-Glucose <=> D-Glucono-1,5-lactone. beta-D-Glucose + NAD+ <=> D-Glucono-1,5-lactone + NADH + H+ (R01520, EC 1.1.1.47). Catalysed by glucose 1-dehydrogenase: C5746_07555.
* D-Glucono-1,5-lactone <=> D-Gluconic acid. D-Glucono-1,5-lactone + H2O <=> D-Gluconic acid (R01519, EC 3.1.1.17). Catalysed by gluconolactonase: C5746_38055.
* beta-D-Glucose <=> D-Glucono-1,5-lactone. beta-D-Glucose + NADP+ <=> D-Glucono-1,5-lactone + NADPH + H+ (R01521, EC 1.1.1.47). Catalysed by glucose 1-dehydrogenase: C5746_07555.
* beta-D-Glucose <=> beta-D-Glucose 6-phosphate. ATP + beta-D-Glucose <=> ADP + beta-D-Glucose 6-phosphate (R01600, EC 2.7.1.2). Catalysed by glucokinase: C5746_04740, C5746_05565, C5746_11655, C5746_22865, C5746_33710.
* beta-D-Glucose <=> beta-D-Glucose 6-phosphate. Polyphosphate + beta-D-Glucose <=> Polyphosphate + beta-D-Glucose 6-phosphate (R02187, EC 2.7.1.63). Catalysed by polyphosphate glucokinase: C5746_26865.
* alpha-D-Glucose <=> alpha-D-Glucose 6-phosphate. ATP + alpha-D-Glucose <=> ADP + alpha-D-Glucose 6-phosphate (R01786, EC 2.7.1.2). Catalysed by glucokinase: C5746_04740, C5746_05565, C5746_11655, C5746_22865, C5746_33710.
* alpha-D-Glucose <=> alpha-D-Glucose 6-phosphate. Polyphosphate + alpha-D-Glucose <=> Polyphosphate + alpha-D-Glucose 6-phosphate (R02189, EC 2.7.1.63). Catalysed by polyphosphate glucokinase: C5746_26865.
* D-Glucose 1-phosphate <=> alpha-D-Glucose 6-phosphate (R00959, EC 5.4.2.2). Catalysed by phosphoglucomutase: C5746_03740.
* Butanoyl-CoA <=> Crotonoyl-CoA. Butanoyl-CoA + NAD+ <=> Crotonoyl-CoA + NADH + H+ (R01171, EC 1.3.1.44). Catalysed by enoyl-[acyl-carrier protein] reductase / trans-2-enoyl-CoA reductase (NAD+): C5746_41970.
* Butanoyl-CoA <=> Crotonoyl-CoA. Butanoyl-CoA + NADP+ <=> Crotonoyl-CoA + NADPH + H+ (R09738, EC 1.3.1.86). Catalysed by crotonyl-CoA reductase: ccrA (C5746_34340).
* myo-Inositol <=> 2,4,6/3,5-Pentahydroxycyclohexanone. myo-Inositol + NAD+ <=> 2,4,6/3,5-Pentahydroxycyclohexanone + NADH + H+ (R01183, EC 1.1.1.18). Catalysed by myo-inositol 2-dehydrogenase / D-chiro-inositol 1-dehydrogenase: C5746_33680.
* 2,4,6/3,5-Pentahydroxycyclohexanone <=> 3D-3,5/4-Trihydroxycyclohexane-1,2-dione. 2,4,6/3,5-Pentahydroxycyclohexanone <=> 3D-3,5/4-Trihydroxycyclohexane-1,2-dione + H2O (R02782, EC 4.2.1.44). Catalysed by inosose dehydratase: C5746_14740.
* 3D-3,5/4-Trihydroxycyclohexane-1,2-dione <=> 5-Deoxy-D-glucuronate. 3D-3,5/4-Trihydroxycyclohexane-1,2-dione + H2O <=> 5-Deoxy-D-glucuronate (R08603, EC 3.7.1.22). Catalysed by 3D-(3,5/4)-trihydroxycyclohexane-1,2-dione acylhydrolase (decyclizing): iolD (C5746_14720).
* 5-Deoxy-D-glucuronate <=> 2-Deoxy-5-keto-D-gluconic acid (R08503, EC 5.3.1.30). Catalysed by 5-deoxy-glucuronate isomerase: iolB (C5746_14725).
* 2-Deoxy-5-keto-D-gluconic acid <=> 2-Deoxy-5-keto-D-gluconic acid 6-phosphate. 2-Deoxy-5-keto-D-gluconic acid + ATP <=> 2-Deoxy-5-keto-D-gluconic acid 6-phosphate + ADP (R05661, EC 2.7.1.92). Catalysed by 5-dehydro-2-deoxygluconokinase: iolC (C5746_14735).
* Benzoyl phosphate <=> Benzoate. Benzoyl phosphate + H2O <=> Benzoate + Orthophosphate (R01421, EC 3.6.1.7). Catalysed by acylphosphatase: C5746_29755.
* Cholesterol <=> Cholest-4-en-3-one. Cholesterol + Oxygen <=> Cholest-4-en-3-one + Hydrogen peroxide (R01459, EC 1.1.3.6). Catalysed by cholesterol oxidase: C5746_25240, C5746_32445.
* Cholest-4-en-3-one <=> Delta4-Dafachronic acid. Cholest-4-en-3-one + 6 Reduced ferredoxin + 6 H+ + 3 Oxygen <=> Delta4-Dafachronic acid + 6 Oxidized ferredoxin + 4 H2O (R11357, EC 1.14.15.29). Catalysed by cholest-4-en-3-one 26-monooxygenase: C5746_12920.
* Delta4-Dafachronic acid <=> (25S)-3-Oxocholest-4-en-26-oyl-CoA. ATP + Delta4-Dafachronic acid + CoA <=> AMP + Diphosphate + (25S)-3-Oxocholest-4-en-26-oyl-CoA (R10770, EC 6.2.1.42). Catalysed by 3-oxocholest-4-en-26-oate---CoA ligase: C5746_02995.
* (25R)-3-Oxocholest-4-en-26-oate <=> (25R)-3-Oxocholest-4-en-26-oyl-CoA. (25R)-3-Oxocholest-4-en-26-oate + ATP + CoA <=> (25R)-3-Oxocholest-4-en-26-oyl-CoA + AMP + Diphosphate (R13461, EC 6.2.1.42). Catalysed by 3-oxocholest-4-en-26-oate---CoA ligase: C5746_02995.
* Pyridoxine <=> Pyridoxal. Pyridoxine + NADP+ <=> Pyridoxal + NADPH + H+ (R01708, EC 1.1.1.65). Catalysed by pyridoxine 4-dehydrogenase: C5746_15555, C5746_22505, C5746_32835.
* Pyridoxamine <=> Pyridoxal. Pyridoxamine + H2O + Oxygen <=> Pyridoxal + Ammonia + Hydrogen peroxide (R01710, EC 1.4.3.5). Catalysed by pyridoxamine 5'-phosphate oxidase: pdxH (C5746_23655), C5746_23980.
* Pyridoxine <=> Pyridoxal. Pyridoxine + Oxygen <=> Pyridoxal + Hydrogen peroxide (R01711, EC 1.4.3.5). Catalysed by pyridoxamine 5'-phosphate oxidase: pdxH, C5746_23980.
* L-Homoserine <=> O-Phospho-L-homoserine. ATP + L-Homoserine <=> ADP + O-Phospho-L-homoserine (R01771, EC 2.7.1.39). Catalysed by homoserine kinase: C5746_28365.
* O-Phospho-L-homoserine <=> L-Threonine. O-Phospho-L-homoserine + H2O <=> L-Threonine + Orthophosphate (R01466, EC 4.2.3.1). Catalysed by threonine synthase: C5746_22920, C5746_26920, C5746_28360.
* L-Threonine <=> Glycine. L-Threonine <=> Glycine + Acetaldehyde (R00751, EC 4.1.2.48). Catalysed by threonine aldolase: C5746_05620.
* L-Homoserine <=> L-Aspartate 4-semialdehyde. L-Homoserine + NAD+ <=> L-Aspartate 4-semialdehyde + NADH + H+ (R01773, EC 1.1.1.3). Catalysed by homoserine dehydrogenase: C5746_28355.
* L-Homoserine <=> L-Aspartate 4-semialdehyde. L-Homoserine + NADP+ <=> L-Aspartate 4-semialdehyde + NADPH + H+ (R01775, EC 1.1.1.3). Catalysed by homoserine dehydrogenase: C5746_28355.
* 3-[(3aS,4S,7aS)-7a-Methyl-1,5-dioxo-octahydro-1H-inden-4-yl]propanoate <=> 3-[(3aS,4S,7aS)-7a-Methyl-1,5-dioxo-octahydro-1H-inden-4-yl]propanoyl-CoA. ATP + 3-[(3aS,4S,7aS)-7a-Methyl-1,5-dioxo-octahydro-1H-inden-4-yl]propanoate + CoA <=> AMP + Diphosphate + 3-[(3aS,4S,7aS)-7a-Methyl-1,5-dioxo-octahydro-1H-inden-4-yl]propanoyl-CoA (R10769, EC 6.2.1.41). Catalysed by HIP---CoA ligase: C5746_24045.
* L-Rhamnose <=> L-Rhamnulose (R02437, EC 5.3.1.14). Catalysed by L-rhamnose isomerase / sugar isomerase: rhaI (C5746_41045).
* L-Rhamnulose <=> L-Rhamnulose 1-phosphate. ATP + L-Rhamnulose <=> ADP + L-Rhamnulose 1-phosphate (R03014, EC 2.7.1.5). Catalysed by rhamnulokinase: C5746_41035.
* epsilon-Caprolactone <=> 6-Hydroxyhexanoic acid. epsilon-Caprolactone + H2O <=> 6-Hydroxyhexanoic acid (R03751, EC 3.1.1.17). Catalysed by gluconolactonase: C5746_38055.
* N-Succinyl-LL-2,6-diaminoheptanedioate <=> LL-2,6-Diaminoheptanedioate. N-Succinyl-LL-2,6-diaminoheptanedioate + H2O <=> Succinate + LL-2,6-Diaminoheptanedioate (R02734, EC 3.5.1.18). Catalysed by succinyl-diaminopimelate desuccinylase: C5746_27205.
* LL-2,6-Diaminoheptanedioate <=> meso-2,6-Diaminoheptanedioate (R02735, EC 5.1.1.7). Catalysed by diaminopimelate epimerase: C5746_30740.
* meso-2,6-Diaminoheptanedioate <=> L-Lysine. meso-2,6-Diaminoheptanedioate <=> L-Lysine + CO2 (R00451, EC 4.1.1.20). Catalysed by diaminopimelate decarboxylase: lysA (C5746_04030), C5746_21650, lysA (C5746_28350), C5746_38275.
* L-Fuculose 1-phosphate <=> (S)-Lactaldehyde + Glycerone phosphate. L-Fuculose 1-phosphate <=> Glycerone phosphate + (S)-Lactaldehyde (R02262, EC 4.1.2.17). Catalysed by L-fuculose-phosphate aldolase: C5746_10115.
* 2-Carboxy-2,5-dihydro-5-oxofuran-2-acetate <=> 3-Carboxy-cis,cis-muconate (R03307, EC 5.5.1.2). Catalysed by 3-carboxy-cis,cis-muconate cycloisomerase: pcaB (C5746_35170), pcaB (C5746_41605).
* 2-Carboxy-2,5-dihydro-5-oxofuran-2-acetate <=> 2-Oxo-2,3-dihydrofuran-5-acetate. 2-Carboxy-2,5-dihydro-5-oxofuran-2-acetate <=> 2-Oxo-2,3-dihydrofuran-5-acetate + CO2 (R03470, EC 4.1.1.44). Catalysed by 3-oxoadipate enol-lactonase / 4-carboxymuconolactone decarboxylase: pcaC, C5746_41600.
* D-Allose 6-phosphate <=> D-Allulose 6-phosphate (R09030, EC 5.3.1.6). Catalysed by ribose 5-phosphate isomerase B: C5746_14165.
* 3-Hydroxy-3-(4-methylpent-3-en-1-yl)glutaryl-CoA <=> 7-Methyl-3-oxo-6-octenoyl-CoA. 3-Hydroxy-3-(4-methylpent-3-en-1-yl)glutaryl-CoA <=> 7-Methyl-3-oxo-6-octenoyl-CoA + Acetate (R08090, EC 4.1.3.4). Catalysed by hydroxymethylglutaryl-CoA lyase: C5746_15030.
* 7-Methyl-3-oxo-6-octenoyl-CoA <=> 5-Methylhex-4-enoyl-CoA + Acetyl-CoA. 7-Methyl-3-oxo-6-octenoyl-CoA + CoA <=> 5-Methylhex-4-enoyl-CoA + Acetyl-CoA (R08091, EC 2.3.1.16). Catalysed by acetyl-CoA acyltransferase: C5746_12660, C5746_32300.
* (2E)-5-Methylhexa-2,4-dienoyl-CoA <=> 3-Hydroxy-5-methylhex-4-enoyl-CoA. (2E)-5-Methylhexa-2,4-dienoyl-CoA + H2O <=> 3-Hydroxy-5-methylhex-4-enoyl-CoA (R08093, EC 4.2.1.17). Catalysed by enoyl-CoA hydratase: C5746_28900; 3-hydroxyacyl-CoA dehydrogenase / enoyl-CoA hydratase / 3-hydroxybutyryl-CoA epimerase: C5746_35665.
* 3-Hydroxy-5-methylhex-4-enoyl-CoA <=> 5-Methyl-3-oxo-4-hexenoyl-CoA. 3-Hydroxy-5-methylhex-4-enoyl-CoA + NAD+ <=> 5-Methyl-3-oxo-4-hexenoyl-CoA + NADH + H+ (R08094, EC 1.1.1.35). Catalysed by 3-hydroxyacyl-CoA dehydrogenase / enoyl-CoA hydratase / 3-hydroxybutyryl-CoA epimerase: C5746_35665.
* 5-Methyl-3-oxo-4-hexenoyl-CoA <=> 3-Methylcrotonyl-CoA. 5-Methyl-3-oxo-4-hexenoyl-CoA + CoA <=> 3-Methylcrotonyl-CoA + Acetyl-CoA (R08095, EC 2.3.1.16). Catalysed by acetyl-CoA acyltransferase: C5746_12660, C5746_32300.
* O-Phospho-L-serine <=> 3-Phosphonooxypyruvate. O-Phospho-L-serine + 2-Oxoglutarate <=> 3-Phosphonooxypyruvate + L-Glutamate (R04173, EC 2.6.1.52). Catalysed by phosphoserine aminotransferase: serC (C5746_23475).
* 2,3,4,5-Tetrahydrodipicolinate <=> (2S,4S)-4-Hydroxy-2,3,4,5-tetrahydrodipicolinate. 2,3,4,5-Tetrahydrodipicolinate + NAD+ + H2O <=> (2S,4S)-4-Hydroxy-2,3,4,5-tetrahydrodipicolinate + NADH + H+ (R04198, EC 1.17.1.8). Catalysed by 4-hydroxy-tetrahydrodipicolinate reductase: C5746_30475.
* 2,3,4,5-Tetrahydrodipicolinate <=> (2S,4S)-4-Hydroxy-2,3,4,5-tetrahydrodipicolinate. 2,3,4,5-Tetrahydrodipicolinate + NADP+ + H2O <=> (2S,4S)-4-Hydroxy-2,3,4,5-tetrahydrodipicolinate + NADPH + H+ (R04199, EC 1.17.1.8). Catalysed by 4-hydroxy-tetrahydrodipicolinate reductase: C5746_30475.
* Protoanemonin <=> cis-Acetylacrylate. Protoanemonin + H2O <=> cis-Acetylacrylate (R05510, EC 3.1.1.45). Catalysed by carboxymethylenebutenolidase: C5746_05970.
* 2,3,4,5-Tetrahydrodipicolinate <=> N-Succinyl-2-L-amino-6-oxoheptanedioate. Succinyl-CoA + 2,3,4,5-Tetrahydrodipicolinate + H2O <=> CoA + N-Succinyl-2-L-amino-6-oxoheptanedioate (R04365, EC 2.3.1.117). Catalysed by 2,3,4,5-tetrahydropyridine-2,6-dicarboxylate N-succinyltransferase: dapD (C5746_10410).
* N-Succinyl-LL-2,6-diaminoheptanedioate <=> N-Succinyl-2-L-amino-6-oxoheptanedioate. N-Succinyl-LL-2,6-diaminoheptanedioate + 2-Oxoglutarate <=> N-Succinyl-2-L-amino-6-oxoheptanedioate + L-Glutamate (R04475, EC 2.6.1.17). Catalysed by acetylornithine/N-succinyldiaminopimelate aminotransferase: C5746_08355; N-succinyldiaminopimelate aminotransferase: C5746_19640.
* cis-4-Carboxymethylenebut-2-en-4-olide <=> 2-Maleylacetate. cis-4-Carboxymethylenebut-2-en-4-olide + H2O <=> 2-Maleylacetate (R03893, EC 3.1.1.45). Catalysed by carboxymethylenebutenolidase: C5746_05970.
* Chloroacetaldehyde <=> Chloroacetic acid. Chloroacetaldehyde + NAD+ + H2O <=> Chloroacetic acid + NADH + H+ (R05286, EC 1.2.1.3). Catalysed by aldehyde dehydrogenase (NAD+): C5746_07770, C5746_09165, C5746_12870, C5746_18990, C5746_25845.
* trans-3-Chloro-2-propene-1-ol <=> trans-3-Chloroallyl aldehyde. trans-3-Chloro-2-propene-1-ol + NAD+ <=> trans-3-Chloroallyl aldehyde + NADH + H+ (R05233, EC 1.1.1.1). Catalysed by alcohol dehydrogenase: C5746_04345, C5746_28850; S-(hydroxymethyl)glutathione dehydrogenase / alcohol dehydrogenase: C5746_09160, C5746_12605; alcohol dehydrogenase, propanol-preferring: C5746_03600, C5746_34305, C5746_36655.
* trans-3-Chloroallyl aldehyde <=> trans-3-Chloroacrylic acid. trans-3-Chloroallyl aldehyde + H2O <=> trans-3-Chloroacrylic acid + 2 H+ (R05237, EC 1.2.1.3). Catalysed by aldehyde dehydrogenase (NAD+): C5746_07770, C5746_09165, C5746_12870, C5746_18990, C5746_25845.
* cis-3-Chloro-2-propene-1-ol <=> cis-3-Chloroallyl aldehyde. cis-3-Chloro-2-propene-1-ol + NAD+ <=> cis-3-Chloroallyl aldehyde + NADH + H+ (R05234, EC 1.1.1.1). Catalysed by alcohol dehydrogenase: C5746_04345, C5746_28850; S-(hydroxymethyl)glutathione dehydrogenase / alcohol dehydrogenase: C5746_09160, C5746_12605; alcohol dehydrogenase, propanol-preferring: C5746_03600, C5746_34305, C5746_36655.
* cis-3-Chloroallyl aldehyde <=> cis-3-Chloroacrylic acid. cis-3-Chloroallyl aldehyde + H2O <=> cis-3-Chloroacrylic acid + 2 H+ (R05238, EC 1.2.1.3). Catalysed by aldehyde dehydrogenase (NAD+): C5746_07770, C5746_09165, C5746_12870, C5746_18990, C5746_25845.
* Benzoylacetyl-CoA <=> Benzoyl-CoA. Benzoylacetyl-CoA + CoA <=> Benzoyl-CoA + Acetyl-CoA (R05506, EC 2.3.1.16). Catalysed by acetyl-CoA acyltransferase: C5746_12660, C5746_32300.
* 3-(3-Hydroxyphenyl)propanoic acid <=> 3-(2,3-Dihydroxyphenyl)propanoate. 3-(3-Hydroxyphenyl)propanoic acid + Oxygen + NADH + H+ <=> 3-(2,3-Dihydroxyphenyl)propanoate + H2O + NAD+ (R06786, EC 1.14.13.127). Catalysed by 3-(3-hydroxy-phenyl)propionate hydroxylase: C5746_30675.
* Phenylpropanoate <=> cis-3-(Carboxy-ethyl)-3,5-cyclo-hexadiene-1,2-diol. Phenylpropanoate + Oxygen + NADH + H+ <=> cis-3-(Carboxy-ethyl)-3,5-cyclo-hexadiene-1,2-diol + NAD+ (R06782, EC 1.14.12.19). Catalysed by 3-phenylpropionate/trans-cinnamate dioxygenase ferredoxin reductase component: C5746_11545, C5746_13470; 3-phenylpropionate/trans-cinnamate dioxygenase ferredoxin component: C5746_10470.
* cis-2-Chloro-4-carboxymethylenebut-2-en-1,4-olide <=> 2-Chloromaleylacetate. cis-2-Chloro-4-carboxymethylenebut-2-en-1,4-olide + H2O <=> 2-Chloromaleylacetate (R05511, EC 3.1.1.45). Catalysed by carboxymethylenebutenolidase: C5746_05970.
* trans-4-Carboxymethylenebut-2-en-4-olide <=> 2-Maleylacetate. trans-4-Carboxymethylenebut-2-en-4-olide + H2O <=> 2-Maleylacetate (R06838, EC 3.1.1.45). Catalysed by carboxymethylenebutenolidase: C5746_05970.
* 2,5-Dichloro-carboxymethylenebut-2-en-4-olide <=> 2,5-Dichloro-4-oxohex-2-enedioate. 2,5-Dichloro-carboxymethylenebut-2-en-4-olide + H2O <=> 2,5-Dichloro-4-oxohex-2-enedioate (R06835, EC 3.1.1.45). Catalysed by carboxymethylenebutenolidase: C5746_05970.
* 1-Hydroxymethylnaphthalene <=> 1-Naphthaldehyde. 1-Hydroxymethylnaphthalene + NAD+ <=> 1-Naphthaldehyde + NADH + H+ (R06917, EC 1.1.1.1). Catalysed by alcohol dehydrogenase: C5746_04345, C5746_28850; S-(hydroxymethyl)glutathione dehydrogenase / alcohol dehydrogenase: C5746_09160, C5746_12605; alcohol dehydrogenase, propanol-preferring: C5746_03600, C5746_34305, C5746_36655.
* (2-Naphthyl)methanol <=> 2-Naphthaldehyde. (2-Naphthyl)methanol + NAD+ <=> 2-Naphthaldehyde + NADH + H+ (R06927, EC 1.1.1.1). Catalysed by alcohol dehydrogenase: C5746_04345, C5746_28850; S-(hydroxymethyl)glutathione dehydrogenase / alcohol dehydrogenase: C5746_09160, C5746_12605; alcohol dehydrogenase, propanol-preferring: C5746_03600, C5746_34305, C5746_36655.
* 2-Phenylacetamide <=> Phenylacetic acid. 2-Phenylacetamide + H2O <=> Phenylacetic acid + Ammonia (R02540, EC 3.5.1.4). Catalysed by amidase: C5746_00480, C5746_05005, C5746_34045, C5746_34415, C5746_37180, C5746_38945, C5746_42755.
* Benzamide <=> Benzoate. Benzamide + H2O <=> Benzoate + Ammonia (R05590, EC 3.5.1.4). Catalysed by amidase: C5746_00480, C5746_05005, C5746_34045, C5746_34415, C5746_37180, C5746_38945, C5746_42755.
* 2,4-Diamino-6-nitrotoluene <=> 2,4-Diamino-6-hydroxylaminotoluene (R08034, EC 1.12.99.6). Catalysed by hydrogenase large subunit: C5746_37560; hydrogenase small subunit: C5746_37555.
* 5-Fluoromuconolactone <=> 2-Maleylacetate. 5-Fluoromuconolactone + H2O <=> 2-Maleylacetate + Hydrofluoric acid (R08120, EC 3.1.1.45). Catalysed by carboxymethylenebutenolidase: C5746_05970.
* 4-Fluoromuconolactone <=> 2-Maleylacetate. 4-Fluoromuconolactone + H2O <=> 2-Maleylacetate + Hydrofluoric acid (R08121, EC 3.1.1.45). Catalysed by carboxymethylenebutenolidase: C5746_05970.
* L-Fucose <=> L-Fucono-1,5-lactone. L-Fucose + NAD+ <=> L-Fucono-1,5-lactone + NADH + H+ (R08926, EC 1.1.1.122). Catalysed by D-threo-aldose 1-dehydrogenase: C5746_00880, C5746_36855, C5746_42360.
* L-Fucono-1,5-lactone <=> L-Fuconate. L-Fucono-1,5-lactone + H2O <=> L-Fuconate (R10689, EC 3.1.1.120). Catalysed by L-fucono-1,5-lactonase: C5746_36865.
* L-Fuconate <=> 2-Dehydro-3-deoxy-L-fuconate. L-Fuconate <=> 2-Dehydro-3-deoxy-L-fuconate + H2O (R03688, EC 4.2.1.68). Catalysed by L-fuconate dehydratase: C5746_08840.
* 2,3,5-Trichlorodienelactone <=> 2,3,5-Trichloromaleylacetate. 2,3,5-Trichlorodienelactone + H2O <=> 2,3,5-Trichloromaleylacetate (R09136, EC 3.1.1.45). Catalysed by carboxymethylenebutenolidase: C5746_05970.
* 3-Chloro-2-methyldienelactone <=> 3-Chloro-2-methylmaleylacetate. 3-Chloro-2-methyldienelactone + H2O <=> 3-Chloro-2-methylmaleylacetate (R09220, EC 3.1.1.45). Catalysed by carboxymethylenebutenolidase: C5746_05970.
* 2-Chloro-5-methyl-cis-dienelactone <=> 2-Chloro-5-methylmaleylacetate. 2-Chloro-5-methyl-cis-dienelactone + H2O <=> 2-Chloro-5-methylmaleylacetate (R09222, EC 3.1.1.45). Catalysed by carboxymethylenebutenolidase: C5746_05970.
* 1D-chiro-Inositol <=> 1-Keto-D-chiro-inositol. 1D-chiro-Inositol + NAD+ <=> 1-Keto-D-chiro-inositol + NADH + H+ (R09951, EC 1.1.1.369). Catalysed by myo-inositol 2-dehydrogenase / D-chiro-inositol 1-dehydrogenase: C5746_33680.
* Methanesulfonic acid <=> Sulfite. Methanesulfonic acid + Reduced FMN + Oxygen <=> FMN + Sulfite + H2O + Formaldehyde (R10206, EC 1.14.14.34, 1.14.14.5). Catalysed by FMN reductase: C5746_20190, C5746_31380, C5746_33850.
* 3,24-Dioxocholest-4-en-26-oyl-CoA <=> 3-Oxochol-4-en-24-oyl-CoA. 3,24-Dioxocholest-4-en-26-oyl-CoA + CoA <=> 3-Oxochol-4-en-24-oyl-CoA + Propanoyl-CoA (R13467, EC 2.3.1.16). Catalysed by acetyl-CoA acyltransferase: C5746_12660, C5746_32300.
* 3,22-Dioxochol-4-en-24-oyl-CoA <=> 3-Oxopregnene-20-carboxyl-CoA. 3,22-Dioxochol-4-en-24-oyl-CoA + CoA <=> 3-Oxopregnene-20-carboxyl-CoA + Acetyl-CoA (R13471, EC 2.3.1.16). Catalysed by acetyl-CoA acyltransferase: C5746_12660, C5746_32300.
* 3-[(3aS,4S,5R,7aS)-5-Hydroxy-7a-methyl-1-oxooctahydro-1H-inden-4-yl]-3-oxopropanoyl-CoA <=> (3aS,4S,5R,7aS)-5-Hydroxy-7a-methyl-1-oxooctahydro-1H-indene-4-carboxyl-CoA + Acetyl-CoA. 3-[(3aS,4S,5R,7aS)-5-Hydroxy-7a-methyl-1-oxooctahydro-1H-inden-4-yl]-3-oxopropanoyl-CoA + CoA <=> (3aS,4S,5R,7aS)-5-Hydroxy-7a-methyl-1-oxooctahydro-1H-indene-4-carboxyl-CoA + Acetyl-CoA (R13479, EC 2.3.1.16). Catalysed by acetyl-CoA acyltransferase: C5746_12660, C5746_32300.
* (3aS,4S,5R,7aS)-5-Hydroxy-7a-methyl-1-oxooctahydro-1H-indene-4-carboxyl-CoA <=> (7aS)-7a-Methyl-1,5-dioxo-2,3,5,6,7,7a-hexahydro-1H-indene-4-carboxyl-CoA (R13480). Catalysed by acyl-CoA dehydrogenase: C5746_11035.
* 9-Carboxy-6-methyl-3,7-dioxononanoyl-CoA <=> 7-Carboxy-4-methyl-5-oxoheptanoyl-CoA. 9-Carboxy-6-methyl-3,7-dioxononanoyl-CoA + CoA <=> 7-Carboxy-4-methyl-5-oxoheptanoyl-CoA + Acetyl-CoA (R13483, EC 2.3.1.16). Catalysed by acetyl-CoA acyltransferase: C5746_12660, C5746_32300.

[Other genes on the map]
* C5746_35645: carnitine dehydratase [K01796; EC 5.1.99.4]
* C5746_11065: enoyl-CoA hydratase [K28232; EC 4.2.1.-]

[Modules complete in this genome]
* Ectoine biosynthesis, aspartate => ectoine (M00033)
* Pentose phosphate pathway (Pentose phosphate cycle) (M00004)
* Pentose phosphate pathway, oxidative phase, glucose-6P => ribulose-5P (M00006)
* Pentose phosphate pathway, non-oxidative phase, fructose-6P => ribose-5P (M00007)
* Assimilatory sulfate reduction, sulfate => H2S (M00176)
* Phosphate acetyltransferase-acetate kinase pathway, acetyl-CoA => acetate (M00579)
* CAM (Crassulacean acid metabolism), dark (M00168)
